A KEGG organism pathway
Organism: Minicystis rosea (Prokaryotes > Bacteria > Myxococcota > Minicystis) (part 7 of 8)
Derived from the reference map by orthology, which does not show that the pathway is active here.

Further reactions
Hydroxyproline <=> L-1-Pyrroline-3-hydroxy-5-carboxylate. Hydroxyproline + NAD+ <=> L-1-Pyrroline-3-hydroxy-5-carboxylate + NADH + H+ (R03291, EC 1.5.1.2). Catalysed by pyrroline-5-carboxylate reductase: A7982_07652.
Hydroxyproline <=> L-1-Pyrroline-3-hydroxy-5-carboxylate. Hydroxyproline + NADP+ <=> L-1-Pyrroline-3-hydroxy-5-carboxylate + NADPH + H+ (R03293, EC 1.5.1.2). Catalysed by pyrroline-5-carboxylate reductase: A7982_07652.
alpha-D-Ribose 1-phosphate <=> D-Ribose 5-phosphate (R01057, EC 5.4.2.2). Catalysed by phosphomannomutase / phosphoglucomutase: A7982_09162.
UMP <=> UTP. UTP + H2O <=> UMP + Diphosphate (R00662, EC 3.6.1.9, 3.6.1.-). Catalysed by nucleoside triphosphate diphosphatase: A7982_06737; nucleoside triphosphate pyrophosphatase: A7982_12205.
UMP <=> Uridine. UMP + H2O <=> Uridine + Orthophosphate (R00963, EC 3.1.3.5). Catalysed by 5'-nucleotidase: A7982_04601, A7982_06608; 5'/3'-nucleotidase: A7982_02566; 5'-nucleotidase / UDP-sugar diphosphatase: A7982_06721, A7982_09170.
UMP <=> Uracil. UMP + Diphosphate <=> Uracil + 5-Phospho-alpha-D-ribose 1-diphosphate (R00966, EC 2.4.2.9). Catalysed by uracil phosphoribosyltransferase: A7982_05657; pyrimidine operon attenuation protein / uracil phosphoribosyltransferase: A7982_02975.
UMP <=> Uridine. UTP + Uridine <=> UDP + UMP (R00967). Catalysed by uridine kinase: A7982_08594.
UMP <=> Uridine. GTP + Uridine <=> GDP + UMP (R00968, EC 2.7.1.48). Catalysed by uridine kinase: A7982_08594.
UMP <=> Uridine. ITP + Uridine <=> IDP + UMP (R00970). Catalysed by uridine kinase: A7982_08594.
UMP <=> Uridine. dGTP + Uridine <=> dGDP + UMP (R01880). Catalysed by uridine kinase: A7982_08594.
UMP <=> Uridine. dTTP + Uridine <=> dTDP + UMP (R02097). Catalysed by uridine kinase: A7982_08594.
UMP <=> Uridine. dCTP + Uridine <=> dCDP + UMP (R02327). Catalysed by uridine kinase: A7982_08594.
UMP <=> Uridine. dUTP + Uridine <=> dUDP + UMP (R02332). Catalysed by uridine kinase: A7982_08594.
Riboflavin <=> FMN. FMN + H2O <=> Riboflavin + Orthophosphate (R00548, EC 3.1.3.102). Catalysed by FMN hydrolase / 5-amino-6-(5-phospho-D-ribitylamino)uracil phosphatase: A7982_07728.
Thiamin diphosphate <=> Thiamin monophosphate. Thiamin diphosphate + H2O <=> Thiamin monophosphate + Orthophosphate (R00615, EC 3.6.1.-). Catalysed by ribosome biogenesis GTPase / thiamine phosphate phosphatase: A7982_05429.
Thiamin diphosphate <=> Thiamin triphosphate. Thiamin diphosphate + ADP <=> Thiamin triphosphate + AMP (R11319, EC 2.7.4.3). Catalysed by adenylate kinase: A7982_09505.
1-Phosphatidyl-D-myo-inositol <=> Inositol 1-phosphate. 1-Phosphatidyl-D-myo-inositol + H2O <=> Inositol 1-phosphate + 1,2-Diacyl-sn-glycerol (R03332, EC 3.1.4.3). Catalysed by phospholipase C: A7982_01889, A7982_03427, A7982_04112, A7982_06923, A7982_11637, A7982_12657.
Inositol 1-phosphate <=> myo-Inositol. Inositol 1-phosphate + H2O <=> myo-Inositol + Orthophosphate (R01185, EC 3.1.3.25). Catalysed by myo-inositol-1(or 4)-monophosphatase: A7982_08569.
5-Deoxy-D-glucuronate <=> 2-Deoxy-5-keto-D-gluconic acid (R08503, EC 5.3.1.30). Catalysed by 5-deoxy-glucuronate isomerase: A7982_01289.
Triacylated phosphatidyl-myo-inositol monomannoside <=> Triacylated phosphatidyl-myo-inositol dimannoside. GDP-D-mannose + Triacylated phosphatidyl-myo-inositol monomannoside <=> GDP + Triacylated phosphatidyl-myo-inositol dimannoside (R12041, EC 2.4.1.346). Catalysed by phosphatidyl-myo-inositol dimannoside synthase: A7982_07502, A7982_07729.
Phosphatidyl-myo-inositol monomannoside <=> Phosphatidyl-myo-inositol dimannoside. GDP-D-mannose + Phosphatidyl-myo-inositol monomannoside <=> GDP + Phosphatidyl-myo-inositol dimannoside (R12040, EC 2.4.1.346). Catalysed by phosphatidyl-myo-inositol dimannoside synthase: A7982_07502, A7982_07729.
Menaquinone <=> Menaquinol. Menaquinone + H+ + NADH <=> Menaquinol + NAD+ (R02964, EC 1.6.5.2). Catalysed by NAD(P)H dehydrogenase (quinone): A7982_11565; NAD(P)H dehydrogenase (quinone): A7982_06639; NAD(P)H dehydrogenase (quinone): A7982_03936, A7982_06454, A7982_10484, A7982_12621.
4-Hydroxybenzaldehyde <=> 4-Cresol. 4-Cresol + 4 Oxidized azurin + H2O <=> 4-Hydroxybenzaldehyde + 4 Reduced azurin + 4 H+ (R02675, EC 1.17.9.1). Catalysed by 4-cresol dehydrogenase (hydroxylating) flavoprotein subunit: A7982_07674.
2-Polyprenyl-6-methoxy-1,4-benzoquinone <=> 2-Polyprenyl-3-methyl-6-methoxy-1,4-benzoquinone. 2-Polyprenyl-6-methoxy-1,4-benzoquinone + S-Adenosyl-L-methionine <=> 2-Polyprenyl-3-methyl-6-methoxy-1,4-benzoquinone + S-Adenosyl-L-homocysteine (R08774). Catalysed by demethylmenaquinone methyltransferase / 2-methoxy-6-polyprenyl-1,4-benzoquinol methylase: A7982_03743.
Links Ubiquinol and Ubiquinone. 2 Ubiquinol + Oxygen + 4 H+ <=> 2 Ubiquinone + 2 H2O + 4 H+ (R11325, EC 7.1.1.7). Catalysed by cytochrome bd ubiquinol oxidase subunit I: A7982_07115; cytochrome bd ubiquinol oxidase subunit II: A7982_07116.
meso-2,6-Diaminoheptanedioate <=> UDP-N-acetylmuramoyl-L-alanyl-gamma-D-glutamyl-meso-2,6-diaminopimelate. ATP + UDP-N-acetylmuramoyl-L-alanyl-D-glutamate + meso-2,6-Diaminoheptanedioate <=> ADP + Orthophosphate + UDP-N-acetylmuramoyl-L-alanyl-gamma-D-glutamyl-meso-2,6-diaminopimelate (R02788, EC 6.3.2.13). Catalysed by UDP-N-acetylmuramoyl-L-alanyl-D-glutamate--2,6-diaminopimelate ligase: A7982_00371, A7982_03229, A7982_04801.
UDP-N-acetylmuramoyl-L-alanyl-gamma-D-glutamyl-meso-2,6-diaminopimelate <=> UDP-N-acetylmuramoyl-L-alanyl-D-glutamyl-6-carboxy-L-lysyl-D-alanyl-D-alanine. ATP + UDP-N-acetylmuramoyl-L-alanyl-gamma-D-glutamyl-meso-2,6-diaminopimelate + D-Alanyl-D-alanine <=> ADP + Orthophosphate + UDP-N-acetylmuramoyl-L-alanyl-D-glutamyl-6-carboxy-L-lysyl-D-alanyl-D-alanine (R04617, EC 6.3.2.10). Catalysed by UDP-N-acetylmuramoyl-tripeptide--D-alanyl-D-alanine ligase: A7982_00370.
UDP-N-acetylmuramoyl-L-alanyl-D-glutamyl-6-carboxy-L-lysyl-D-alanyl-D-alanine <=> Undecaprenyl-diphospho-N-acetylmuramoyl-L-alanyl-D-glutamyl-meso-2,6-diaminopimeloyl-D-alanyl-D-alanine. UDP-N-acetylmuramoyl-L-alanyl-D-glutamyl-6-carboxy-L-lysyl-D-alanyl-D-alanine + di-trans,poly-cis-Undecaprenyl phosphate <=> UMP + Undecaprenyl-diphospho-N-acetylmuramoyl-L-alanyl-D-glutamyl-meso-2,6-diaminopimeloyl-D-alanyl-D-alanine (R05630, EC 2.7.8.13). Catalysed by phospho-N-acetylmuramoyl-pentapeptide-transferase: A7982_00369.
Undecaprenyl-diphospho-N-acetylmuramoyl-L-alanyl-D-glutamyl-meso-2,6-diaminopimeloyl-D-alanyl-D-alanine <=> Undecaprenyl-diphospho-N-acetylmuramoyl-(N-acetylglucosamine)-L-alanyl-D-glutamyl-meso-2,6-diaminopimeloyl-D-alanyl-D-alanine. Undecaprenyl-diphospho-N-acetylmuramoyl-L-alanyl-D-glutamyl-meso-2,6-diaminopimeloyl-D-alanyl-D-alanine + UDP-N-acetyl-alpha-D-glucosamine <=> Undecaprenyl-diphospho-N-acetylmuramoyl-(N-acetylglucosamine)-L-alanyl-D-glutamyl-meso-2,6-diaminopimeloyl-D-alanyl-D-alanine + UDP (R05032, EC 2.4.1.227). Catalysed by UDP-N-acetylglucosamine--N-acetylmuramyl-(pentapeptide) pyrophosphoryl-undecaprenol N-acetylglucosamine transferase: A7982_00366.
UDP-glucose <=> D-Glucose 1-phosphate. UDP-glucose + H2O <=> UMP + D-Glucose 1-phosphate (R00287, EC 3.6.1.9). Catalysed by nucleoside triphosphate diphosphatase: A7982_06737.
Sucrose <=> D-Glucose + D-Fructose. Sucrose + H2O <=> D-Fructose + D-Glucose (R00801, EC 3.2.1.20). Catalysed by alpha-glucosidase: A7982_04014, A7982_04470.
UDP-glucose <=> alpha,alpha'-Trehalose 6-phosphate. UDP-glucose + alpha-D-Glucose 6-phosphate <=> UDP + alpha,alpha'-Trehalose 6-phosphate (R02737, EC 2.4.1.15). Catalysed by trehalose 6-phosphate synthase/phosphatase: A7982_01998, A7982_08571, A7982_12573.
alpha,alpha'-Trehalose 6-phosphate <=> alpha,alpha-Trehalose. alpha,alpha'-Trehalose 6-phosphate + H2O <=> alpha,alpha-Trehalose + Orthophosphate (R02778, EC 3.1.3.12). Catalysed by trehalose 6-phosphate synthase/phosphatase: A7982_01998, A7982_08571, A7982_12573.
Cellobiose <=> D-Glucose. Cellobiose + H2O <=> 2 D-Glucose (R00306, EC 3.2.1.21). Catalysed by beta-glucosidase: A7982_03348, A7982_05153, A7982_10784.
Cellulose <=> Cellodextrin. Cellulose + H2O <=> Cellulose + Cellodextrin (R11307, EC 3.2.1.4). Catalysed by endoglucanase: A7982_03333, A7982_03337, A7982_03354, A7982_04389, A7982_11529.
Cellodextrin <=> Cellobiose. Cellodextrin + (n-2) H2O <=> (n-2) D-Glucose + Cellobiose (R02887, EC 3.2.1.21). Catalysed by beta-glucosidase: A7982_03348, A7982_05153, A7982_10784.
Cellodextrin <=> Cellobiose (R11308, EC 3.2.1.4). Catalysed by endoglucanase: A7982_03333, A7982_03337, A7982_03354, A7982_04389, A7982_11529.
beta-D-Glucoside <=> D-Glucose. beta-D-Glucoside + H2O <=> D-Glucose + ROH (R03527, EC 3.2.1.21). Catalysed by beta-glucosidase: A7982_03348, A7982_05153, A7982_10784.
D-Glucuronolactone <=> D-Glucarate. D-Glucuronolactone + NAD+ + 2 H2O <=> D-Glucarate + NADH + H+ (R02957, EC 1.2.1.3). Catalysed by aldehyde dehydrogenase (NAD+): A7982_05804.
O-Succinyl-L-homoserine <=> 2-Oxobutanoate. O-Succinyl-L-homoserine + H2O <=> 2-Oxobutanoate + Succinate + Ammonia (R00999, EC 2.5.1.48). Catalysed by cystathionine gamma-synthase: A7982_08555.
O-Succinyl-L-homoserine <=> L-Homocysteine. O-Succinyl-L-homoserine + Hydrogen sulfide <=> L-Homocysteine + Succinate (R01288, EC 2.5.1.48). Catalysed by cystathionine gamma-synthase: A7982_08555.
Indole-3-acetaldehyde <=> Indole-3-acetate. Indole-3-acetaldehyde + NAD+ + H2O <=> Indole-3-acetate + NADH + H+ (R02678, EC 1.2.1.3). Catalysed by aldehyde dehydrogenase (NAD+): A7982_05804.
Indolepyruvate <=> Indole-3-acetate. Indolepyruvate + NADPH + H+ + Oxygen <=> Indole-3-acetate + NADP+ + H2O + CO2 (R10181, EC 1.14.13.168). Catalysed by indole-3-pyruvate monooxygenase: A7982_07731.
(Indol-3-yl)acetamide <=> Indole-3-acetate. (Indol-3-yl)acetamide + H2O <=> Indole-3-acetate + Ammonia (R03096, EC 3.5.1.4). Catalysed by amidase: A7982_11508, A7982_12871.
4-Hydroxybenzoyl-CoA <=> 4-Hydroxybenzoate. 4-Hydroxybenzoyl-CoA + H2O <=> 4-Hydroxybenzoate + CoA (R01301, EC 3.1.2.23). Catalysed by 4-hydroxybenzoyl-CoA thioesterase: A7982_12749.
L-Formylkynurenine <=> Formylanthranilate. L-Formylkynurenine + H2O <=> Formylanthranilate + L-Alanine (R03936, EC 3.7.1.3). Catalysed by kynureninase: A7982_02006, A7982_03753.
Anthranilate <=> L-Kynurenine. L-Kynurenine + H2O <=> Anthranilate + L-Alanine (R00987, EC 3.7.1.3). Catalysed by kynureninase: A7982_02006, A7982_03753.
3-Hydroxyanthranilate <=> Cinnavalininate. 2 3-Hydroxyanthranilate + 4 Oxygen <=> Cinnavalininate + 2 Superoxide + 2 Hydrogen peroxide + 2 H+ (R02670, EC 1.11.1.21, 1.11.1.6). Catalysed by catalase: A7982_01404, A7982_11648, A7982_12378; catalase-peroxidase: A7982_08168.
Nicotinate D-ribonucleotide <=> Nicotinate. Nicotinate D-ribonucleotide + Diphosphate + ADP + Orthophosphate <=> Nicotinate + 5-Phospho-alpha-D-ribose 1-diphosphate + ATP + H2O + H+ (R01724, EC 6.3.4.21). Catalysed by nicotinate phosphoribosyltransferase: A7982_04777.
Nicotinate <=> Nicotinamide. Nicotinamide + H2O <=> Nicotinate + Ammonia (R01268, EC 3.5.1.19). Catalysed by nicotinamidase/pyrazinamidase: A7982_04776.
Nicotinate D-ribonucleotide <=> Deamino-NAD+. Deamino-NAD+ + H2O <=> AMP + Nicotinate D-ribonucleotide (R03004, EC 3.6.1.22, 3.6.1.9). Catalysed by NAD+ diphosphatase: A7982_01968; nucleoside triphosphate diphosphatase: A7982_06737.
Nicotinate D-ribonucleotide <=> Nicotinate D-ribonucleoside. Nicotinate D-ribonucleotide + H2O <=> Nicotinate D-ribonucleoside + Orthophosphate (R03346, EC 3.1.3.5). Catalysed by 5'-nucleotidase: A7982_04601, A7982_06608; 5'/3'-nucleotidase: A7982_02566; 5'-nucleotidase / UDP-sugar diphosphatase: A7982_06721, A7982_09170.
Nicotinate D-ribonucleoside <=> Nicotinate. Nicotinate D-ribonucleoside + Orthophosphate <=> Nicotinate + alpha-D-Ribose 1-phosphate + H+ (R02295, EC 2.4.2.1). Catalysed by purine-nucleoside phosphorylase: A7982_07637; purine-nucleoside phosphorylase: A7982_01477.
NAD+ <=> NADP+. ATP + NAD+ <=> ADP + NADP+ (R00104, EC 2.7.1.23). Catalysed by NAD+ kinase: A7982_08914.
NAD+ <=> NADP+. NADPH + NAD+ <=> NADP+ + NADH (R00112, EC 1.6.1.1). Catalysed by NAD(P) transhydrogenase: A7982_05392.
NAD+ <=> Nicotinamide. NAD+ + Histone N6-acetyl-L-lysine + H2O <=> Nicotinamide + Histone-L-lysine + O-Acetyl-ADP-ribose + H+ (R10633, EC 2.3.1.286). Catalysed by NAD-dependent protein deacetylase/lipoamidase: A7982_01001, A7982_04076, A7982_06805.
NAD+ <=> Nicotinamide. NAD+ + Protein N6-acetyl-L-lysine + H2O <=> Nicotinamide + Protein lysine + O-Acetyl-ADP-ribose + H+ (R10634, EC 2.3.1.286). Catalysed by NAD-dependent protein deacetylase/lipoamidase: A7982_01001, A7982_04076, A7982_06805.
dGDP <=> dGTP. dGTP + Pyruvate <=> dGDP + Phosphoenolpyruvate (R01858, EC 2.7.1.40). Catalysed by pyruvate kinase: A7982_13544.
dGDP <=> dGMP. ATP + dGMP <=> ADP + dGDP (R02090, EC 2.7.4.8). Catalysed by guanylate kinase: A7982_02479.
dCDP <=> dCMP. ATP + dCMP <=> ADP + dCDP (R01665, EC 2.7.4.25). Catalysed by CMP/dCMP kinase: A7982_12694.
4-Methyl-2-oxopentanoate <=> L-Leucine. L-Leucine + H2O + NAD+ <=> 4-Methyl-2-oxopentanoate + Ammonia + NADH + H+ (R01088, EC 1.4.1.9). Catalysed by leucine dehydrogenase: A7982_09767.
L-Alanine <=> Pyruvate. L-Alanine + NAD+ + H2O <=> Pyruvate + Ammonia + NADH + H+ (R00396, EC 1.4.1.1). Catalysed by alanine dehydrogenase: A7982_09222.
L-Alanine <=> D-Alanine (R00401, EC 5.1.1.1). Catalysed by alanine racemase: A7982_08399.
Formate <=> CO2. Formate + NAD+ <=> H+ + CO2 + NADH (R00519, EC 1.17.1.9). Catalysed by formate dehydrogenase major subunit: A7982_06755; formate dehydrogenase iron-sulfur subunit: A7982_06757.
Formate <=> Oxalate. Oxalate <=> Formate + CO2 (R00522, EC 4.1.1.2). Catalysed by oxalate decarboxylase: A7982_01978.
Oxalate <=> Oxalyl-CoA. ATP + Oxalate + CoA <=> AMP + Diphosphate + Oxalyl-CoA (R01558, EC 6.2.1.8). Catalysed by oxalate---CoA ligase: A7982_08230.
L-Citrulline <=> L-Arginine. L-Arginine + H2O <=> L-Citrulline + Ammonia (R00552, EC 3.5.3.6). Catalysed by arginine deiminase: A7982_02849, A7982_02850.
4-Guanidinobutanamide <=> 4-Guanidinobutanoate. 4-Guanidinobutanamide + H2O <=> 4-Guanidinobutanoate + Ammonia (R03180, EC 3.5.1.4). Catalysed by amidase: A7982_11508, A7982_12871.
Indole <=> L-Tryptophan. L-Serine + Indole <=> L-Tryptophan + H2O (R00674, EC 4.2.1.20). Catalysed by tryptophan synthase alpha chain: A7982_12982; tryptophan synthase beta chain: A7982_12983.
Pyridoxal phosphate <=> Pyridoxamine phosphate. Pyridoxamine phosphate + H2O + Oxygen <=> Pyridoxal phosphate + Ammonia + Hydrogen peroxide (R00277, EC 1.4.3.5). Catalysed by pyridoxamine 5'-phosphate oxidase: A7982_08478, A7982_12692.
D-Gluconic acid <=> D-Glucono-1,5-lactone. D-Glucono-1,5-lactone + H2O <=> D-Gluconic acid (R01519, EC 3.1.1.17). Catalysed by gluconolactonase: A7982_04183.
D-Glucono-1,5-lactone <=> beta-D-Glucose. beta-D-Glucose + NAD+ <=> D-Glucono-1,5-lactone + NADH + H+ (R01520, EC 1.1.1.47). Catalysed by glucose 1-dehydrogenase: A7982_11528.
D-Glucono-1,5-lactone <=> beta-D-Glucose. beta-D-Glucose + NADP+ <=> D-Glucono-1,5-lactone + NADPH + H+ (R01521, EC 1.1.1.47). Catalysed by glucose 1-dehydrogenase: A7982_11528.
O-Phospho-L-serine <=> L-Cysteine. O-Phospho-L-serine + Hydrogen sulfide <=> L-Cysteine + Orthophosphate (R07274, EC 2.5.1.47). Catalysed by cysteine synthase: A7982_00419, A7982_06545, A7982_06716, A7982_08550.
Tryptamine <=> Indole-3-acetaldehyde. Tryptamine + H2O + Oxygen <=> Indole-3-acetaldehyde + Ammonia + Hydrogen peroxide (R02173, EC 1.4.3.4). Catalysed by monoamine oxidase: A7982_05631, A7982_09714, A7982_10137, A7982_12628.
Androstenedione <=> Androsta-1,4-diene-3,17-dione. Androstenedione + Acceptor <=> Androsta-1,4-diene-3,17-dione + Reduced acceptor (R09884, EC 1.3.99.4). Catalysed by 3-oxosteroid 1-dehydrogenase: A7982_08059.
Androsta-1,4-diene-3,17-dione <=> 9alpha-Hydroxyandrosta-1,4-diene-3,17-dione. Androsta-1,4-diene-3,17-dione + 2 Reduced ferredoxin + 2 H+ + Oxygen <=> 9alpha-Hydroxyandrosta-1,4-diene-3,17-dione + 2 Oxidized ferredoxin + H2O (R09860, EC 1.14.15.30). Catalysed by 3-ketosteroid 9alpha-monooxygenase subunit A: A7982_01269, A7982_10481.
Thymine <=> Thymidine. Thymidine + Orthophosphate <=> Thymine + 2-Deoxy-D-ribose 1-phosphate (R01570, EC 2.4.2.2). Catalysed by pyrimidine-nucleoside phosphorylase: A7982_01115.
Thymidine <=> dTMP. ATP + Thymidine <=> ADP + dTMP (R01567, EC 2.7.1.21). Catalysed by thymidine kinase: A7982_09473.
dTTP <=> dTMP. dTTP + H2O <=> dTMP + Diphosphate (R11323, EC 3.6.1.9, 3.6.1.-). Catalysed by nucleoside triphosphate diphosphatase: A7982_06737; nucleoside triphosphate pyrophosphatase: A7982_12205.
Thymidine <=> dTMP. dTMP + H2O <=> Thymidine + Orthophosphate (R01569, EC 3.1.3.5). Catalysed by 5'-nucleotidase: A7982_04601, A7982_06608; 5'/3'-nucleotidase: A7982_02566; 5'-nucleotidase / UDP-sugar diphosphatase: A7982_06721, A7982_09170.
7,8-Diaminononanoate <=> 8-Amino-7-(carboxyamino)nonanoate. 7,8-Diaminononanoate + CO2 <=> 8-Amino-7-(carboxyamino)nonanoate (R12933, EC 6.3.3.3). Catalysed by dethiobiotin synthetase: A7982_09239.
3-Hydroxypimeloyl-CoA <=> 3-Oxopimeloyl-CoA. 3-Hydroxypimeloyl-CoA + NAD+ <=> 3-Oxopimeloyl-CoA + NADH + H+ (R05305, EC 1.1.1.35). Catalysed by 3-hydroxyacyl-CoA dehydrogenase / enoyl-CoA hydratase / 3-hydroxybutyryl-CoA epimerase: A7982_03091, A7982_10148; 3-hydroxyacyl-CoA dehydrogenase: A7982_10507.
3-Oxopimeloyl-CoA <=> Glutaryl-CoA. 3-Oxopimeloyl-CoA + CoA <=> Glutaryl-CoA + Acetyl-CoA (R05586, EC 2.3.1.16). Catalysed by acetyl-CoA acyltransferase: A7982_10149, A7982_10506.
Biotin <=> Biotinyl-5'-AMP. ATP + Biotin <=> Diphosphate + Biotinyl-5'-AMP (R01074, EC 6.3.4.15). Catalysed by BirA family transcriptional regulator, biotin operon repressor / biotin---[acetyl-CoA-carboxylase] ligase: A7982_12229.
Biotinyl-5'-AMP <=> Holo-[carboxylase]. Biotinyl-5'-AMP + Apo-[carboxylase] <=> AMP + Holo-[carboxylase] (R05145, EC 6.3.4.15). Catalysed by BirA family transcriptional regulator, biotin operon repressor / biotin---[acetyl-CoA-carboxylase] ligase: A7982_12229.
(S)-Ureidoglycolate <=> Urea. (S)-Ureidoglycolate <=> Glyoxylate + Urea (R00776, EC 4.3.2.3). Catalysed by ureidoglycolate lyase: A7982_07646.
Urea <=> HCO3-. Urea + 2 H2O <=> HCO3- + 2 Ammonia (R13420, EC 3.5.1.5). Catalysed by urease subunit alpha: A7982_03729; urease subunit gamma/beta: A7982_03728.
HCO3- <=> CO2. HCO3- + H+ <=> CO2 + H2O (R10092, EC 4.2.1.1). Catalysed by carbonic anhydrase: A7982_02117, A7982_11722, A7982_12858, A7982_13556.
Starch <=> Dextrin. Starch <=> Dextrin + Maltose (R02112, EC 3.2.1.1, 3.2.1.133). Catalysed by alpha-amylase: A7982_10659, A7982_13019; cyclomaltodextrinase / maltogenic alpha-amylase / neopullulanase: A7982_05844; maltose alpha-D-glucosyltransferase / alpha-amylase: A7982_02311.
Cyclomaltodextrin <=> Maltodextrin. Cyclomaltodextrin + H2O <=> Maltodextrin (R03122, EC 3.2.1.54). Catalysed by cyclomaltodextrinase / maltogenic alpha-amylase / neopullulanase: A7982_05844.
Maltodextrin <=> Maltose. Maltodextrin + H2O <=> Maltose (R11262, EC 3.2.1.1, 3.2.1.133). Catalysed by alpha-amylase: A7982_10659, A7982_13019; cyclomaltodextrinase / maltogenic alpha-amylase / neopullulanase: A7982_05844; maltose alpha-D-glucosyltransferase / alpha-amylase: A7982_02311.
Maltose <=> D-Glucose. Maltose + H2O <=> 2 D-Glucose (R00028, EC 3.2.1.20). Catalysed by alpha-glucosidase: A7982_04014, A7982_04470.
Maltose <=> alpha,alpha-Trehalose (R01557, EC 5.4.99.16). Catalysed by maltose alpha-D-glucosyltransferase / alpha-amylase: A7982_02311.
Maltose <=> D-Glucose. Amylose + n D-Glucose <=> n Maltose (R05196, EC 2.4.1.25). Catalysed by 4-alpha-glucanotransferase: A7982_02310, A7982_03150.
S-Adenosyl-L-homocysteine <=> S-Inosyl-L-homocysteine. S-Adenosyl-L-homocysteine + H2O <=> S-Inosyl-L-homocysteine + Ammonia (R00193, EC 3.5.4.28). Catalysed by 5-methylthioadenosine/S-adenosylhomocysteine deaminase: A7982_01587.
6-Pyruvoyltetrahydropterin <=> 6-Lactoyl-5,6,7,8-tetrahydropterin. 6-Lactoyl-5,6,7,8-tetrahydropterin + NADP+ <=> 6-Pyruvoyltetrahydropterin + NADPH + H+ (R04285, EC 1.1.1.184). Catalysed by carbonyl reductase 1: A7982_03611.
7,8-Dihydrobiopterin <=> Sepiapterin. 7,8-Dihydrobiopterin + NADP+ <=> Sepiapterin + NADPH + H+ (R02975, EC 1.1.1.184). Catalysed by carbonyl reductase 1: A7982_03611.
7,8-Dihydrobiopterin <=> Biopterin. 7,8-Dihydrobiopterin + NADP+ <=> Biopterin + NADPH + H+ (R12644, EC 1.5.1.33). Catalysed by pteridine reductase: A7982_02841, A7982_08527.
Tetrahydrobiopterin <=> Biopterin. Tetrahydrobiopterin + 2 NADP+ <=> Biopterin + 2 NADPH + 2 H+ (R01812, EC 1.5.1.33). Catalysed by pteridine reductase: A7982_02841, A7982_08527.
4a-Hydroxytetrahydrobiopterin <=> Dihydrobiopterin. 4a-Hydroxytetrahydrobiopterin <=> Dihydrobiopterin + H2O (R04734, EC 4.2.1.96). Catalysed by 4a-hydroxytetrahydrobiopterin dehydratase: A7982_04741.
Tetrahydrobiopterin <=> 7,8-Dihydrobiopterin. Tetrahydrobiopterin + NADP+ <=> 7,8-Dihydrobiopterin + NADPH + H+ (R11765, EC 1.5.1.33). Catalysed by pteridine reductase: A7982_02841, A7982_08527.
O-Acetyl-L-serine <=> S-Sulfo-L-cysteine. O-Acetyl-L-serine + Thiosulfate <=> S-Sulfo-L-cysteine + Acetate (R03132, EC 2.5.1.144). Catalysed by S-sulfo-L-cysteine synthase (O-acetyl-L-serine-dependent): A7982_06712.
Naringenin <=> Naringenin 7-O-beta-D-glucoside. Naringenin 7-O-beta-D-glucoside + H2O <=> Naringenin + beta-D-Glucose (R13081, EC 3.2.1.21). Catalysed by beta-glucosidase: A7982_03348, A7982_05153, A7982_10784.
Tyramine <=> 4-Hydroxyphenylacetaldehyde. Tyramine + H2O + Oxygen <=> 4-Hydroxyphenylacetaldehyde + Ammonia + Hydrogen peroxide (R02382, EC 1.4.3.4). Catalysed by monoamine oxidase: A7982_05631, A7982_09714, A7982_10137, A7982_12628.
3,4-Dihydroanhydrorhodovibrin <=> 3',4'-Dihydrorhodovibrin. 3,4-Dihydroanhydrorhodovibrin + H2O <=> 3',4'-Dihydrorhodovibrin (R07528, EC 4.2.1.131). Catalysed by carotenoid 1,2-hydratase: A7982_08936.
(S)-4-Hydroxymandelonitrile <=> Dhurrin. Dhurrin + H2O <=> (S)-4-Hydroxymandelonitrile + beta-D-Glucose (R10035, EC 3.2.1.21). Catalysed by beta-glucosidase: A7982_03348, A7982_05153, A7982_10784.
Formaldehyde <=> Formate. Formaldehyde + NAD+ + H2O <=> Formate + NADH + H+ (R00604, EC 1.2.1.46). Catalysed by glutathione-independent formaldehyde dehydrogenase: A7982_03637, A7982_03968.
S-(Hydroxymethyl)glutathione <=> S-Formylglutathione. S-(Hydroxymethyl)glutathione + NAD+ <=> S-Formylglutathione + NADH + H+ (R06983, EC 1.1.1.284). Catalysed by S-(hydroxymethyl)glutathione dehydrogenase / alcohol dehydrogenase: A7982_03166.
Molybdoenzyme molybdenum cofactor <=> Guanylyl molybdenum cofactor. Molybdoenzyme molybdenum cofactor + GTP <=> Guanylyl molybdenum cofactor + Diphosphate (R11581, EC 2.7.7.77). Catalysed by molybdenum cofactor guanylyltransferase: A7982_08823.
Molybdoenzyme molybdenum cofactor <=> Cytidylyl molybdenum cofactor. Molybdoenzyme molybdenum cofactor + CTP <=> Cytidylyl molybdenum cofactor + Diphosphate (R11582, EC 2.7.7.76). Catalysed by molybdenum cofactor cytidylyltransferase: A7982_12495.
Dopamine <=> 3,4-Dihydroxyphenylacetaldehyde. Dopamine + H2O + Oxygen <=> 3,4-Dihydroxyphenylacetaldehyde + Ammonia + Hydrogen peroxide (R04300, EC 1.4.3.4). Catalysed by monoamine oxidase: A7982_05631, A7982_09714, A7982_10137, A7982_12628.
3-Methoxytyramine <=> 3-Methoxy-4-hydroxyphenylacetaldehyde. 3-Methoxytyramine + H2O + Oxygen <=> 3-Methoxy-4-hydroxyphenylacetaldehyde + Hydrogen peroxide + Ammonia (R04890, EC 1.4.3.4). Catalysed by monoamine oxidase: A7982_05631, A7982_09714, A7982_10137, A7982_12628.
5-Oxoproline <=> L-Glutamate. ATP + 5-Oxoproline + 2 H2O <=> ADP + Orthophosphate + L-Glutamate (R00251, EC 3.5.2.9). Catalysed by 5-oxoprolinase (ATP-hydrolysing) subunit A: A7982_10583.
Propanoate <=> Propanoyl-CoA. ATP + Propanoate + CoA <=> AMP + Diphosphate + Propanoyl-CoA (R00925, EC 6.2.1.1). Catalysed by acetyl-CoA synthetase: A7982_02519, A7982_08337, A7982_09539.
D-Tagatose 6-phosphate <=> D-Tagatose 1,6-bisphosphate. D-Tagatose 6-phosphate + ATP <=> D-Tagatose 1,6-bisphosphate + ADP (R03236, EC 2.7.1.11). Catalysed by ATP-dependent phosphofructokinase / diphosphate-dependent phosphofructokinase: A7982_07119, A7982_07630, A7982_09421.
myo-Inositol 4-phosphate <=> myo-Inositol. myo-Inositol 4-phosphate + H2O <=> myo-Inositol + Orthophosphate (R01186, EC 3.1.3.25). Catalysed by myo-inositol-1(or 4)-monophosphatase: A7982_08569.
4-Aminobutyraldehyde <=> 4-Aminobutanoate. 4-Aminobutyraldehyde + NADP+ + H2O <=> 4-Aminobutanoate + NADPH + H+ (R01986, EC 1.2.1.3). Catalysed by aldehyde dehydrogenase (NAD+): A7982_05804.
4-Aminobutyraldehyde <=> 4-Aminobutanoate. 4-Aminobutyraldehyde + NAD+ + H2O <=> 4-Aminobutanoate + NADH + H+ (R02549, EC 1.2.1.3). Catalysed by aldehyde dehydrogenase (NAD+): A7982_05804.
L-Noradrenaline <=> 3,4-Dihydroxymandelaldehyde. L-Noradrenaline + H2O + Oxygen <=> 3,4-Dihydroxymandelaldehyde + Ammonia + Hydrogen peroxide (R02532, EC 1.4.3.4). Catalysed by monoamine oxidase: A7982_05631, A7982_09714, A7982_10137, A7982_12628.
3,4-Dihydroxymandelaldehyde <=> L-Adrenaline. L-Adrenaline + H2O + Oxygen <=> 3,4-Dihydroxymandelaldehyde + Methylamine + Hydrogen peroxide (R02919, EC 1.4.3.4). Catalysed by monoamine oxidase: A7982_05631, A7982_09714, A7982_10137, A7982_12628.
L-Metanephrine <=> 3-Methoxy-4-hydroxyphenylglycolaldehyde. L-Metanephrine + H2O + Oxygen <=> 3-Methoxy-4-hydroxyphenylglycolaldehyde + Hydrogen peroxide + Methylamine (R04894, EC 1.4.3.4). Catalysed by monoamine oxidase: A7982_05631, A7982_09714, A7982_10137, A7982_12628.
3,4-Dihydroxymandelaldehyde <=> 3,4-Dihydroxyphenylethyleneglycol. 3,4-Dihydroxyphenylethyleneglycol + NAD+ <=> 3,4-Dihydroxymandelaldehyde + NADH + H+ (R04880, EC 1.1.1.1). Catalysed by S-(hydroxymethyl)glutathione dehydrogenase / alcohol dehydrogenase: A7982_03166; alcohol dehydrogenase, propanol-preferring: A7982_02026.
L-Normetanephrine <=> 3-Methoxy-4-hydroxyphenylglycolaldehyde. L-Normetanephrine + H2O + Oxygen <=> 3-Methoxy-4-hydroxyphenylglycolaldehyde + Ammonia + Hydrogen peroxide (R04893, EC 1.4.3.4). Catalysed by monoamine oxidase: A7982_05631, A7982_09714, A7982_10137, A7982_12628.
Creatinine <=> Creatine. Creatinine + H2O <=> Creatine (R01884, EC 3.5.2.10). Catalysed by creatinine amidohydrolase: A7982_07142, A7982_08169.
L-Glutamate 5-semialdehyde <=> L-Glutamate. L-Glutamate 5-semialdehyde + NAD+ + H2O <=> L-Glutamate + NADH + H+ (R00245, EC 1.2.1.88). Catalysed by 1-pyrroline-5-carboxylate dehydrogenase: A7982_04105.
3'-Phosphoadenylyl sulfate <=> Adenylyl sulfate. 3'-Phosphoadenylyl sulfate + H2O <=> Adenylyl sulfate + Orthophosphate (R00508, EC 3.1.3.7). Catalysed by 3'(2'), 5'-bisphosphate nucleotidase: A7982_06317.
sn-Glycerol 3-phosphate <=> Glycerone phosphate. sn-Glycerol 3-phosphate + NAD+ <=> Glycerone phosphate + NADH + H+ (R00842, EC 1.1.1.94). Catalysed by glycerol-3-phosphate dehydrogenase (NAD(P)+): A7982_08288, A7982_08677.
sn-Glycerol 3-phosphate <=> Glycerone phosphate. sn-Glycerol 3-phosphate + NADP+ <=> Glycerone phosphate + NADPH + H+ (R00844, EC 1.1.1.94). Catalysed by glycerol-3-phosphate dehydrogenase (NAD(P)+): A7982_08288, A7982_08677.
sn-Glycerol 3-phosphate <=> Glycerol. ATP + Glycerol <=> ADP + sn-Glycerol 3-phosphate (R00847, EC 2.7.1.30). Catalysed by glycerol kinase: A7982_09375.
sn-Glycerol 3-phosphate <=> Glycerone phosphate. sn-Glycerol 3-phosphate + FAD <=> Glycerone phosphate + FADH2 (R00848, EC 1.1.5.3). Catalysed by glycerol-3-phosphate dehydrogenase: A7982_00309, A7982_09578; glycerol-3-phosphate dehydrogenase subunit B: A7982_09579; glycerol-3-phosphate dehydrogenase subunit C: A7982_12747.
Acylglycerone phosphate <=> O-Alkylglycerone phosphate. Acylglycerone phosphate + Long-chain alcohol <=> O-Alkylglycerone phosphate + Long-chain acid anion (R04311, EC 2.5.1.26). Catalysed by alkyldihydroxyacetonephosphate synthase: A7982_00771, A7982_09183.
1,2-Diacyl-sn-glycerol <=> Phosphatidate. ATP + 1,2-Diacyl-sn-glycerol <=> ADP + Phosphatidate (R02240, EC 2.7.1.107). Catalysed by diacylglycerol kinase (ATP): A7982_08904, A7982_11106, A7982_12123.
1,2-Diacyl-sn-glycerol <=> 3-D-Glucosyl-1,2-diacylglycerol. UDP-glucose + 1,2-Diacyl-sn-glycerol <=> UDP + 3-D-Glucosyl-1,2-diacylglycerol (R02689, EC 2.4.1.315). Catalysed by processive 1,2-diacylglycerol beta-glucosyltransferase: A7982_08300.
3-D-Glucosyl-1,2-diacylglycerol <=> Diglucosyldiacylglycerol. 3-D-Glucosyl-1,2-diacylglycerol + UDP-glucose <=> Diglucosyldiacylglycerol + UDP (R04377, EC 2.4.1.315). Catalysed by processive 1,2-diacylglycerol beta-glucosyltransferase: A7982_08300.
N-Acetyl-D-glucosamine 6-phosphate <=> D-Glucosamine 6-phosphate. N-Acetyl-D-glucosamine 6-phosphate + H2O <=> D-Glucosamine 6-phosphate + Acetate (R02059, EC 3.5.1.25). Catalysed by N-acetylglucosamine-6-phosphate deacetylase: A7982_01291.
3-(Methylthio)propanoate <=> 1,2-Dihydroxy-5-(methylthio)pent-1-en-3-one. 1,2-Dihydroxy-5-(methylthio)pent-1-en-3-one + Oxygen <=> 3-(Methylthio)propanoate + Formate + CO (R07363, EC 1.13.11.53). Catalysed by 1,2-dihydroxy-3-keto-5-methylthiopentene dioxygenase: A7982_06346.
Ethanolamine <=> Acetaldehyde. Ethanolamine <=> Acetaldehyde + Ammonia (R00749, EC 4.3.1.7). Catalysed by ethanolamine ammonia-lyase large subunit: A7982_01593; ethanolamine ammonia-lyase small subunit: A7982_01592.
CDP-diacylglycerol <=> Phosphatidylglycerophosphate. CDP-diacylglycerol + sn-Glycerol 3-phosphate <=> CMP + Phosphatidylglycerophosphate (R01801, EC 2.7.8.5). Catalysed by CDP-diacylglycerol---glycerol-3-phosphate 3-phosphatidyltransferase: A7982_00655, A7982_03922.
CDP-diacylglycerol + Phosphatidylglycerol <=> Cardiolipin. Phosphatidylglycerol + CDP-diacylglycerol <=> Cardiolipin + CMP (R02030, EC 2.7.8.41). Catalysed by cardiolipin synthase (CMP-forming): A7982_05980.
Cardiolipin <=> Phosphatidylglycerol. 2 Phosphatidylglycerol <=> Cardiolipin + Glycerol (R07390, EC 2.7.8.-). Catalysed by cardiolipin synthase A/B: A7982_09430, A7982_11613, A7982_12387.
D-Glucose 6-phosphate <=> D-Glucose. ATP + D-Glucose <=> ADP + D-Glucose 6-phosphate (R00299, EC 2.7.1.2). Catalysed by glucokinase: A7982_01065.
D-Glucose 6-phosphate <=> D-Fructose 6-phosphate (R00771, EC 5.3.1.9). Catalysed by glucose-6-phosphate isomerase: A7982_00394.
D-Glucose 6-phosphate <=> 1D-myo-Inositol 3-phosphate (R07324, EC 5.5.1.4). Catalysed by myo-inositol-1-phosphate synthase: A7982_00835, A7982_10239.
Glutathione <=> Cys-Gly. Glutathione + H2O <=> Cys-Gly + L-Glutamate (R00494, EC 3.4.19.13). Catalysed by gamma-glutamyltranspeptidase / glutathione hydrolase: A7982_08644, A7982_08918, A7982_09806, A7982_09807, A7982_11259.
Cys-Gly <=> Glycine + L-Cysteine. Cys-Gly + H2O <=> L-Cysteine + Glycine (R00899, EC 3.4.11.1, 3.4.11.2). Catalysed by leucyl aminopeptidase: A7982_12267; aminopeptidase N: A7982_08618, A7982_08907.

Name of this pathway: Metabolic pathways - Minicystis rosea
KEGG pathway mrm01100
